beta-Alanine metabolism in Bilophila wadsworthia (metagenomic species pangenome msp_0110)
Subsystem of Gut microbiome atlas model msp_0110, a genome-scale metabolic model of Bilophila wadsworthia (metagenomic species pangenome msp_0110). It holds 7 reactions.
The model file names no subsystems; reactions are grouped by the subsystem or pathway that their identifiers have in BiGG, VMH, KEGG or MetaCyc, so a group may be only a fragment of its pathway.

1. Malonyl-CoA carboxy-lyase, EC 4.1.1.9
   H+ + Malonyl-CoA → CO2 + Acetyl-CoA  (cytosol)

2. L-Aspartate 1-carboxy-lyase, EC 4.1.1.11, 4.1.1.15
   L-Aspartate + H+ → CO2 + beta-Alanine  (cytosol)

3. 3-Aminopropanoate:2-oxoglutarate aminotransferase, EC 2.6.1.19, 2.6.1.55
   2-Oxoglutarate + beta-Alanine ⇌ L-Glutamate + 3-Oxopropanoate  (cytosol)

4. 3-Oxopropanoate:NAD+ oxidoreductase (decarboxylating,, EC 1.2.1.18, 1.2.1.27
   NAD + CoA + 3-Oxopropanoate → NADH + CO2 + Acetyl-CoA  (cytosol)

5. 3-Oxopropanoate:NADP+ oxidoreductase (decarboxylating,, EC 1.2.1.18
   NADP + CoA + 3-Oxopropanoate → NADPH + CO2 + Acetyl-CoA  (cytosol)

6. (R)-Pantoate:beta-alanine ligase (AMP-forming), EC 6.3.2.1
   ATP + beta-Alanine + Pantoate → PPi + AMP + PAN  (cytosol)

7. beta-Aminopropion aldehyde:NAD+ oxidoreductase, EC 1.2.1.3
   H2O + NAD + 3-Aminopropanal → NADH + 2 H+ + beta-Alanine  (cytosol)